A KEGG organism pathway
Organism: Winmispira thermophila DSM 6578 (Prokaryotes > Bacteria > Spirochaetota > Winmispira)
The steps and any description are KEGG's general ones. This genome's genes are matched to them by orthology.

Reactions
* L-Methionine => S-Adenosyl-L-methionine. Orthophosphate + Diphosphate + S-Adenosyl-L-methionine <=> ATP + L-Methionine + H2O (R00177, EC 2.5.1.6). Catalysed by S-adenosylmethionine synthetase: Spith_0013.
* cis-beta-D-Glucosyl-2-hydroxycinnamate => cis-2-Hydroxycinnamate. cis-beta-D-Glucosyl-2-hydroxycinnamate + H2O <=> cis-2-Hydroxycinnamate + D-Glucose (R04998, EC 3.2.1.21). Catalysed by beta-glucosidase: Spith_0366, Spith_0766, Spith_0770, Spith_1531, Spith_1795; beta-glucosidase: Spith_2148.
* 3-Dehydroshikimate => 3,5-Dehydroshikimate. 3-Dehydroshikimate + NADP+ <=> 3,5-Dehydroshikimate + NADPH + H+ (R12885, EC 1.1.1.25). Catalysed by 3-dehydroquinate dehydratase / shikimate dehydrogenase: Spith_0281.

This pathway is Biosynthesis of various plant secondary metabolites - Winmispira thermophila DSM 6578.
KEGG pathway stq00999
Class: Metabolism > Biosynthesis of other secondary metabolites
